AGORA2 Campylobacter jejuni subsp jejuni LMG 23211: genome-scale metabolic model of Campylobacter jejuni subsp jejuni LMG 23211 (version 2.01)
AGORA2 reconstructs the metabolism of human-associated microbes: drafts from KBase/ModelSEED refined with the DEMETER pipeline (Heinken et al. 2023, PMID 36658342).

The model has 1378 reactions, 1403 metabolites and 712 genes. Metabolites by compartment: cytosol 1181, extracellular space 111, periplasm 111.

Subsystems (reactions, genes):
- Transport, periplasmatic: 213, 0
- Glycerophospholipid metabolism: 137, 36
- Exchange/demand reaction: 127, 106
- Fatty acid synthesis: 100, 7
- Nucleotide interconversion: 54, 31
- Cell wall biosynthesis: 35, 34
- Lipopolysaccharide biosynthesis: 30, 20
- Folate metabolism: 29, 23
- Arginine and proline metabolism: 27, 30
- Xenobiotics metabolism: 25, 17
- Reactions with no subsystem: 25, 11
- Valine, leucine, and isoleucine metabolism: 23, 15
- Citric acid cycle: 20, 24
- Glycolysis/gluconeogenesis: 20, 20
- Ubiquinone and other terpenoid-quinone biosynthesis: 19, 8
- Peptide metabolism: 18, 3
- Biotin metabolism: 17, 7
- Methionine and cysteine metabolism: 17, 18
- Lysine metabolism: 15, 21
- Pyruvate metabolism: 15, 18
- Glycine, serine, alanine, and threonine metabolism: 15, 19
- Histidine metabolism: 15, 14
- Terpenoid backbone biosynthesis: 15, 12
- Vitamin B6 metabolism: 14, 13
- Flavonoid, isoflavonoid, and polyphenol metabolism: 14, 8
- Tryptophan metabolism: 13, 17
- CoA synthesis: 12, 9
- Pyrimidine synthesis: 12, 13
- Miscellaneous: 11, 14
- Vitamin B12 metabolism: 11, 2
- Aminosugar metabolism: 11, 18
- Purine synthesis: 11, 15
- Vitamin B2 metabolism: 11, 11
- Phenylalanine metabolism: 11, 14
- Thiamine metabolism: 10, 14
- Alanine and aspartate metabolism: 10, 13
- Glutamate metabolism: 10, 12
- NAD metabolism: 10, 11
- Pyrimidine catabolism: 9, 7
- Pentose phosphate pathway: 9, 12
- Propanoate metabolism: 8, 12
- Glutathione metabolism: 8, 6
- Urea cycle: 8, 8
- Heme synthesis: 8, 9
- Beta-alanine metabolism: 7, 10
- Tyrosine metabolism: 7, 11
- Pentose and glucuronate interconversions: 7, 9
- Fructose and mannose metabolism: 7, 11
- Glyoxylate and dicarboxylate metabolism: 7, 8
- Sulfur metabolism: 6, 8
- Nucleotide sugar metabolism: 6, 8
- Purine catabolism: 5, 6
- Drug metabolism: 5, 2
- Inositol phosphate metabolism: 5, 6
- N-glycan degradation: 4, 4
- Atrazine degradation: 4, 3
- Phenylpropanoid biosynthesis: 4, 2
- Cholesterol metabolism: 4, 3
- O-glycan degradation: 4, 1
- Vitamin A metabolism: 4, 5
- Others: 4, 5
- Zeatin biosynthesis: 3, 3
- Galactose metabolism: 3, 9
- Tetrahydrobiopterin metabolism: 3, 3
- Methane metabolism: 3, 2
- ROS detoxification: 3, 9
- Unassigned: 3, 2
- Benzoate degradation: 2, 2
- Aminobenzoate degradation: 2, 4
- Fatty acid oxidation: 2, 5
- Nucleotide salvage pathway: 2, 4
- Squalene and cholesterol synthesis: 2, 3
- Bile acid metabolism: 2, 0
- tRNA Charging: 2, 3
- Geraniol degradation: 2, 3
- Taurine and hypotaurine metabolism: 2, 4
- Histone phosphorylation: 2, 4
- Limonene and pinene degradation: 2, 2
- Selenoamino acid metabolism: 2, 2
- Ascorbate and aldarate metabolism: 1, 2
- Butanoate metabolism: 1, 1
- Plant polysaccharide degradation: 1, 1
- Steroid metabolism: 1, 1
- Transport, extracellular: 1, 0
- C5-branched dibasic acid metabolism: 1, 2
- Toluene degradation: 1, 1
- Naphthalene degradation: 1, 1
- Cyanoamino acid metabolism: 1, 2
- Oxidative phosphorylation: 1, 2
- Carbon fixation in photosynthetic organisms: 1, 1
- Starch and sucrose metabolism: 1, 3
- Isoquinoline alkaloid biosynthesis: 1, 1
- Bile acid synthesis: 1, 2